. (ModelSEED/MicrobiomeNotebooks): Methane metabolism
Organism: Subdoligranulum variabile DSM 15176
14 reactions and 8 genes.
The model file names no subsystems; reactions are grouped by the subsystem or pathway that their identifiers have in BiGG, VMH, KEGG or MetaCyc, so a group may be only a fragment of its pathway.

1. (R)-(homo)3citrate dehydratase (rxn10596_c0), EC 4.2.1.114
   (R)-(homo)3citrate -> H2O + cis-(homo)3aconitate  (cytosol)

2. cis-(homo)3aconitate hydrolase (rxn10469_c0), EC 4.2.1.114
   cis-(homo)3aconitate + H2O -> (-)threo-iso(homo)3citrate  (cytosol)

3. rxn11858 (rxn11858_c0), EC 4.1.3.-
   H2O + Acetyl-CoA + 2-Oxoadipate -> (R)-(homo)2citrate + CoA + H+  (cytosol)

4. (R)-(homo)2citrate dehydratase (rxn10595_c0), EC 4.2.1.114
   (R)-(homo)2citrate -> H2O + cis-(homo)2aconitate  (cytosol)

5. cis-(homo)2aconitate hydrolase (rxn10468_c0), EC 4.2.1.114
   cis-(homo)2aconitate + H2O -> (-)threo-iso(homo)2citrate  (cytosol)

6. 7-mercaptoheptanoylthreonine synthase (rxn10425_c0)
   ATP + L-Threonine + 7-mercaptoheptanoic acid -> ADP + Phosphate + H+ + 7-mercaptoheptanoylthreonine  (cytosol)

7. coenzyme b synthatse (rxn10475_c0), EC 2.7.1.-
   7-mercaptoheptanoylthreonine + ATP -> ADP + HTP  (cytosol)

8. (2S)-lactyl-2-diphospho-5'-guanosine:7,8-didemethyl-8-hydroxy-5-deazariboflavin lactylphosphotransferase (rxn16235_c0), EC 2.7.8.28
   7,8-didemethyl-8-hydroxy-5-deazariboflavin + lactyl-(2)-diphospho-(5')-guanosine -> H+ + GMP + 10-[(2S,3S,4R)-5-{[(1S)-1-carboxylatoethyl phosphonato]oxy}-2,3,4-trihydroxypentyl]-8-hydroxy- 2,4-dioxo-2H,3H,4H,10H-pyrimido[4,5-b]quinolin-3-ide  (cytosol)

9. L-glutamate:coenzyme F420-0 ligase (GDP-forming) (rxn16236_c0), EC 6.3.2.31
   10-[(2S,3S,4R)-5-{[(1S)-1-carboxylatoethyl phosphonato]oxy}-2,3,4-trihydroxypentyl]-8-hydroxy- 2,4-dioxo-2H,3H,4H,10H-pyrimido[4,5-b]quinolin-3-ide + L-Glutamate + GTP -> Coenzyme F420-1 + Phosphate + GDP + H+  (cytosol)

10. L-glutamate:coenzyme F420-1 ligase (GDP-forming) (rxn16237_c0), EC 6.3.2.34
   L-Glutamate + GTP + Coenzyme F420-1 -> Phosphate + GDP + H+ + Coenzyme F420  (cytosol)

11. L-glutamate:coenzyme gamma-F420-2 (ADP-forming) (rxn16238_c0), EC 6.3.2.32
   Coenzyme F420 + ATP + L-Glutamate -> ADP + Phosphate + H+ + 5-O-({[(2S)-1-{[(1S)-1-carboxylato-4-{[(1S)-1-carboxylato-4-{[(1S)-1,3-dicarboxylatopropyl]amino}-4-oxobutyl]amino}-4-oxobutyl]amino}-1-oxopropan-2-yl]oxy}phosphinato)-1-deoxy-1-(8-hydroxy-2,4-dioxo-2H-pyrimido[4,5-b]quinolin-3-id-10(4H)-yl)-D-ribitol  (cytosol)

12. ATP:D-fructose-6-phosphate 1-phosphotransferase (rxn00545_c0), EC 2.7.1.11
   ATP + D-fructose-6-phosphate -> ADP + H+ + D-fructose-1,6-bisphosphate  (cytosol)
   Genes: LNLACP_03850 or LNLACP_03855 or LNLACP_04740 or LNLACP_13380 or LNLACP_14350

13. D-Fructose-1,6-bisphosphate 1-phosphohydrolase (rxn00549_c0), EC 3.1.3.11
   H2O + D-fructose-1,6-bisphosphate -> Phosphate + D-fructose-6-phosphate  (cytosol)
   Genes: LNLACP_06460

14. D-fructose-1,6-bisphosphate D-glyceraldehyde-3-phosphate-lyase (glycerone-phosphate-forming) (rxn00786_c0), EC 4.1.2.13
   D-fructose-1,6-bisphosphate <-> Glycerone-phosphate + Glyceraldehyde3-phosphate  (cytosol)
   Genes: LNLACP_04725 or LNLACP_11945